# Biosynthesis of secondary metabolites - Pukyongia salina
KEGG pathway aue01110
Organism: Pukyongia salina (Prokaryotes > Bacteria > Bacteroidota > Pukyongia)
Genes are placed on KEGG's reference pathway by orthology. The organism may not use every step.
Only part of this genome's gene assignments is listed here.
Class: Pathway map

## Histidine biosynthesis, PRPP => histidine (module M00026, complete in this genome)
(1) 5-Phospho-alpha-D-ribose 1-diphosphate <=> 1-(5-Phospho-D-ribosyl)-ATP. Reaction R01071.
(2) 1-(5-Phospho-D-ribosyl)-ATP <=> Phosphoribosyl-AMP. 1-(5-Phospho-D-ribosyl)-ATP + H2O <=> Phosphoribosyl-AMP + Diphosphate (R04035, EC 3.6.1.31). Catalysed by phosphoribosyl-AMP cyclohydrolase / phosphoribosyl-ATP pyrophosphohydrolase: C5O00_13005.
(3) Phosphoribosyl-AMP <=> 5-(5-Phospho-D-ribosylaminoformimino)-1-(5-phosphoribosyl)-imidazole-4-carboxamide. Phosphoribosyl-AMP + H2O <=> 5-(5-Phospho-D-ribosylaminoformimino)-1-(5-phosphoribosyl)-imidazole-4-carboxamide (R04037, EC 3.5.4.19). Catalysed by phosphoribosyl-AMP cyclohydrolase / phosphoribosyl-ATP pyrophosphohydrolase: C5O00_13005.
(4) 5-(5-Phospho-D-ribosylaminoformimino)-1-(5-phosphoribosyl)-imidazole-4-carboxamide <=> N-(5'-Phospho-D-1'-ribulosylformimino)-5-amino-1-(5''-phospho-D-ribosyl)-4-imidazolecarboxamide (R04640, EC 5.3.1.16). Catalysed by phosphoribosylformimino-5-aminoimidazole carboxamide ribotide isomerase: hisA (C5O00_13015).
(5) N-(5'-Phospho-D-1'-ribulosylformimino)-5-amino-1-(5''-phospho-D-ribosyl)-4-imidazolecarboxamide <=> D-erythro-1-(Imidazol-4-yl)glycerol 3-phosphate. N-(5'-Phospho-D-1'-ribulosylformimino)-5-amino-1-(5''-phospho-D-ribosyl)-4-imidazolecarboxamide + L-Glutamine <=> D-erythro-1-(Imidazol-4-yl)glycerol 3-phosphate + 1-(5'-Phosphoribosyl)-5-amino-4-imidazolecarboxamide + L-Glutamate (R04558, EC 4.3.2.10). Catalysed by imidazole glycerol-phosphate synthase subunit HisH: hisH (C5O00_13020).
(6) D-erythro-1-(Imidazol-4-yl)glycerol 3-phosphate <=> 3-(Imidazol-4-yl)-2-oxopropyl phosphate. D-erythro-1-(Imidazol-4-yl)glycerol 3-phosphate <=> 3-(Imidazol-4-yl)-2-oxopropyl phosphate + H2O (R03457, EC 4.2.1.19). Catalysed by imidazoleglycerol-phosphate dehydratase / histidinol-phosphatase: C5O00_13025.
(7) 3-(Imidazol-4-yl)-2-oxopropyl phosphate <=> L-Histidinol phosphate. L-Histidinol phosphate + 2-Oxoglutarate <=> 3-(Imidazol-4-yl)-2-oxopropyl phosphate + L-Glutamate (R03243, EC 2.6.1.9). Catalysed by histidinol-phosphate aminotransferase: hisC (C5O00_13030).
(8) L-Histidinol phosphate <=> L-Histidinol. L-Histidinol phosphate + H2O <=> L-Histidinol + Orthophosphate (R03013, EC 3.1.3.15). Catalysed by imidazoleglycerol-phosphate dehydratase / histidinol-phosphatase: C5O00_13025.
(9) L-Histidinol <=> L-Histidinal. L-Histidinol + NAD+ <=> L-Histidinal + NADH + H+ (R03012, EC 1.1.1.23). Catalysed by histidinol dehydrogenase: hisD (C5O00_13035).
(10) L-Histidinal <=> L-Histidine. L-Histidinal + H2O + NAD+ <=> L-Histidine + NADH + H+ (R01163, EC 1.1.1.23). Catalysed by histidinol dehydrogenase: hisD.

## Heme biosynthesis, plants and bacteria, glutamate => heme (module M00121, complete in this genome)
(1) L-Glutamate <=> L-Glutamyl-tRNA(Glu). Reaction R05578.
(2) L-Glutamyl-tRNA(Glu) <=> (S)-4-Amino-5-oxopentanoate. L-Glutamyl-tRNA(Glu) + NADPH + H+ <=> (S)-4-Amino-5-oxopentanoate + tRNA(Glu) + NADP+ (R04109, EC 1.2.1.70). Catalysed by glutamyl-tRNA reductase: hemA (C5O00_05665).
(3) (S)-4-Amino-5-oxopentanoate <=> 5-Aminolevulinate. 5-Aminolevulinate <=> (S)-4-Amino-5-oxopentanoate (R02272, EC 5.4.3.8). Catalysed by glutamate-1-semialdehyde 2,1-aminomutase: hemL (C5O00_02910).
(4) 5-Aminolevulinate <=> Porphobilinogen. Reaction R00036.
(5) Porphobilinogen <=> Hydroxymethylbilane. 4 Porphobilinogen + H2O <=> Hydroxymethylbilane + 4 Ammonia (R00084, EC 2.5.1.61). Catalysed by hydroxymethylbilane synthase: hemC (C5O00_05660).
(6) Hydroxymethylbilane <=> Uroporphyrinogen III. Hydroxymethylbilane <=> Uroporphyrinogen III + H2O (R03165, EC 4.2.1.75). Catalysed by uroporphyrinogen-III synthase: C5O00_06715.
(7) Uroporphyrinogen III <=> Coproporphyrinogen III. Uroporphyrinogen III <=> Coproporphyrinogen III + 4 CO2 (R03197, EC 4.1.1.37). Catalysed by uroporphyrinogen decarboxylase: hemE (C5O00_05650).
(8) Coproporphyrinogen III <=> Protoporphyrinogen IX. Coproporphyrinogen III + 2 S-Adenosyl-L-methionine <=> Protoporphyrinogen IX + 2 CO2 + 2 L-Methionine + 2 5'-Deoxyadenosine (R06895, EC 1.3.98.3). Catalysed by oxygen-independent coproporphyrinogen III oxidase: hemN (C5O00_08645).
(9) Protoporphyrinogen IX => Protoporphyrin. Protoporphyrinogen IX + 3 Acceptor <=> Protoporphyrin + 3 Reduced acceptor (R12605, EC 1.3.99.-). Catalysed by protoporphyrinogen IX oxidase: C5O00_05700.
(10) Protoporphyrin <=> Heme. Reaction R00310.

## Lycopene biosynthesis, geranylgeranyl-PP => lycopene (module M00097, complete in this genome)
(1) Geranylgeranyl diphosphate <=> Prephytoene diphosphate. 2 Geranylgeranyl diphosphate <=> Diphosphate + Prephytoene diphosphate (R02065, EC 2.5.1.32). Catalysed by 15-cis-phytoene synthase: C5O00_10055.
(2) Prephytoene diphosphate <=> 15-cis-Phytoene. Prephytoene diphosphate <=> Diphosphate + 15-cis-Phytoene (R04218, EC 2.5.1.32). Catalysed by 15-cis-phytoene synthase: C5O00_10055.
(3) 15-cis-Phytoene <=> 15,9'-dicis-Phytofluene. Reaction R09653.
(4) 15,9'-dicis-Phytofluene <=> 9,15,9'-tricis-zeta-Carotene. Reaction R09654.
(5) 9,15,9'-tricis-zeta-Carotene <=> 9,9'-dicis-zeta-Carotene. Reaction R09655.
(6) 9,9'-dicis-zeta-Carotene <=> 7,9,9'-tricis-Neurosporene. Reaction R09656.
(7) 7,9,9'-tricis-Neurosporene <=> 7,9,7',9'-tetracis-Lycopene. Reaction R09658.
(8) 7,9,7',9'-tetracis-Lycopene <=> Lycopene. Reaction R07512.
(9) From the product of step 2: 15-cis-Phytoene <=> all-trans-Phytofluene. 15-cis-Phytoene + Acceptor <=> all-trans-Phytofluene + Reduced acceptor (R09692, EC 1.3.99.28, 1.3.99.29, 1.3.99.31). Catalysed by phytoene desaturase: C5O00_10060.
(10) all-trans-Phytofluene <=> all-trans-zeta-Carotene. all-trans-Phytofluene + Acceptor <=> all-trans-zeta-Carotene + Reduced acceptor (R04787, EC 1.3.99.28, 1.3.99.29, 1.3.99.31). Catalysed by phytoene desaturase: C5O00_10060.
(11) all-trans-zeta-Carotene <=> all-trans-Neurosporene. all-trans-zeta-Carotene + Reduced acceptor + Oxygen <=> all-trans-Neurosporene + 2 H2O + Acceptor (R04798, EC 1.3.99.26, 1.3.99.28, 1.3.99.31). Catalysed by phytoene desaturase: C5O00_10060.
(12) all-trans-Neurosporene <=> Lycopene. all-trans-Neurosporene + Reduced acceptor + Oxygen <=> Lycopene + Acceptor + 2 H2O (R04800, EC 1.3.99.26, 1.3.99.31). Catalysed by phytoene desaturase: C5O00_10060.

## Tryptophan biosynthesis, chorismate => tryptophan (module M00023, complete in this genome)
(1) Chorismate <=> Anthranilate. Chorismate + Ammonia <=> Anthranilate + Pyruvate + H2O (R00985, EC 4.1.3.27). Catalysed by anthranilate synthase component I: C5O00_01810. Alternatively: Chorismate + L-Glutamine <=> Anthranilate + Pyruvate + L-Glutamate (R00986, EC 4.1.3.27). Catalysed by anthranilate synthase component I: C5O00_01810.
(2) Anthranilate <=> N-(5-Phospho-D-ribosyl)anthranilate. N-(5-Phospho-D-ribosyl)anthranilate + Diphosphate <=> Anthranilate + 5-Phospho-alpha-D-ribose 1-diphosphate (R01073, EC 2.4.2.18). Catalysed by anthranilate phosphoribosyltransferase: trpD (C5O00_01820).
(3) N-(5-Phospho-D-ribosyl)anthranilate <=> 1-(2-Carboxyphenylamino)-1-deoxy-D-ribulose 5-phosphate. Reaction R03509.
(4) 1-(2-Carboxyphenylamino)-1-deoxy-D-ribulose 5-phosphate <=> Indoleglycerol phosphate. Reaction R03508.
(5) Indoleglycerol phosphate <=> L-Tryptophan. L-Serine + Indoleglycerol phosphate <=> L-Tryptophan + D-Glyceraldehyde 3-phosphate + H2O (R02722, EC 4.2.1.20). Catalysed by tryptophan synthase alpha chain: C5O00_01840; tryptophan synthase beta chain: trpB (C5O00_01835).

## dTDP-L-Rha biosynthesis, Glc-1P => dTDP-L-Rha (module M00793, complete in this genome)
(1) D-Glucose 1-phosphate <=> dTDP-glucose. dTTP + D-Glucose 1-phosphate <=> Diphosphate + dTDP-glucose (R02328, EC 2.7.7.24). Catalysed by glucose-1-phosphate thymidylyltransferase: rfbA (C5O00_05310), C5O00_05490, C5O00_05875.
(2) dTDP-glucose <=> dTDP-4-oxo-6-deoxy-D-glucose. dTDP-glucose <=> dTDP-4-oxo-6-deoxy-D-glucose + H2O (R06513, EC 4.2.1.46). Catalysed by dTDP-glucose 4,6-dehydratase: rfbB (C5O00_05305), C5O00_05375.
(3) dTDP-4-oxo-6-deoxy-D-glucose <=> dTDP-4-dehydro-beta-L-rhamnose (R06514, EC 5.1.3.13). Catalysed by dTDP-4-dehydrorhamnose 3,5-epimerase: rfbC (C5O00_05315).
(4) dTDP-4-dehydro-beta-L-rhamnose <=> dTDP-L-rhamnose. dTDP-L-rhamnose + NADP+ <=> dTDP-4-dehydro-beta-L-rhamnose + NADPH + H+ (R02777, EC 1.1.1.133). Catalysed by dTDP-4-dehydrorhamnose reductase: rfbD (C5O00_05320).

## Lysine biosynthesis, DAP aminotransferase pathway, aspartate => lysine (module M00527, partly present)
(1) L-Aspartate <=> 4-Phospho-L-aspartate. ATP + L-Aspartate <=> ADP + 4-Phospho-L-aspartate (R00480, EC 2.7.2.4). Catalysed by aspartate kinase: C5O00_04255; bifunctional aspartokinase / homoserine dehydrogenase 1: C5O00_08300.
(2) 4-Phospho-L-aspartate <=> L-Aspartate 4-semialdehyde. L-Aspartate 4-semialdehyde + Orthophosphate + NADP+ <=> 4-Phospho-L-aspartate + NADPH + H+ (R02291, EC 1.2.1.11). Catalysed by aspartate-semialdehyde dehydrogenase: C5O00_05005.
(3) L-Aspartate 4-semialdehyde <=> (2S,4S)-4-Hydroxy-2,3,4,5-tetrahydrodipicolinate. Reaction R10147.
(4) (2S,4S)-4-Hydroxy-2,3,4,5-tetrahydrodipicolinate <=> 2,3,4,5-Tetrahydrodipicolinate. 2,3,4,5-Tetrahydrodipicolinate + NAD+ + H2O <=> (2S,4S)-4-Hydroxy-2,3,4,5-tetrahydrodipicolinate + NADH + H+ (R04198, EC 1.17.1.8). Catalysed by 4-hydroxy-tetrahydrodipicolinate reductase: dapB (C5O00_00630). Alternatively: 2,3,4,5-Tetrahydrodipicolinate + NADP+ + H2O <=> (2S,4S)-4-Hydroxy-2,3,4,5-tetrahydrodipicolinate + NADPH + H+ (R04199, EC 1.17.1.8). Catalysed by 4-hydroxy-tetrahydrodipicolinate reductase: dapB.
(5) 2,3,4,5-Tetrahydrodipicolinate <=> LL-2,6-Diaminoheptanedioate. Reaction R07613.
(6) LL-2,6-Diaminoheptanedioate <=> meso-2,6-Diaminoheptanedioate. Reaction R02735.
(7) meso-2,6-Diaminoheptanedioate <=> L-Lysine. meso-2,6-Diaminoheptanedioate <=> L-Lysine + CO2 (R00451, EC 4.1.1.20). Catalysed by diaminopimelate decarboxylase: lysA (C5O00_01010).

## Threonine biosynthesis, aspartate => homoserine => threonine (module M00018, partly present)
(1) L-Aspartate <=> 4-Phospho-L-aspartate. Reaction R00480 (C5O00_04255, C5O00_08300), as in step 1 of module M00527.
(2) 4-Phospho-L-aspartate <=> L-Aspartate 4-semialdehyde. Reaction R02291 (C5O00_05005), as in step 2 of module M00527.
(3) L-Aspartate 4-semialdehyde <=> L-Homoserine. L-Homoserine + NAD+ <=> L-Aspartate 4-semialdehyde + NADH + H+ (R01773, EC 1.1.1.3). Catalysed by homoserine dehydrogenase: C5O00_08320; bifunctional aspartokinase / homoserine dehydrogenase 1: C5O00_08300. Alternatively: L-Homoserine + NADP+ <=> L-Aspartate 4-semialdehyde + NADPH + H+ (R01775, EC 1.1.1.3). Catalysed by homoserine dehydrogenase: C5O00_08320; bifunctional aspartokinase / homoserine dehydrogenase 1: C5O00_08300.
(4) L-Homoserine <=> O-Phospho-L-homoserine. Reaction R01771.
(5) O-Phospho-L-homoserine <=> L-Threonine. O-Phospho-L-homoserine + H2O <=> L-Threonine + Orthophosphate (R01466, EC 4.2.3.1). Catalysed by threonine synthase: C5O00_08310.

## Glyoxylate cycle (module M00012, partly present)
(1) Acetyl-CoA + Oxaloacetate <=> Citrate. Citrate + CoA <=> Acetyl-CoA + H2O + Oxaloacetate (R00351, EC 2.3.3.1). Catalysed by citrate synthase: gltA (C5O00_02245).
(2) Citrate <=> cis-Aconitate. Citrate <=> cis-Aconitate + H2O (R01325, EC 4.2.1.3). Catalysed by aconitate hydratase: C5O00_10030.
(3) cis-Aconitate <=> Isocitrate. Isocitrate <=> cis-Aconitate + H2O (R01900, EC 4.2.1.3). Catalysed by aconitate hydratase: C5O00_10030.
(4) Isocitrate <=> Glyoxylate. Reaction R00479.
(5) Acetyl-CoA + Glyoxylate => (S)-Malate. Reaction R00472 or R00473 then R10612.
(6) (S)-Malate <=> Oxaloacetate. (S)-Malate + NAD+ <=> Oxaloacetate + NADH + H+ (R00342, EC 1.1.1.37). Catalysed by malate dehydrogenase: mdh (C5O00_01960).

## Pantothenate biosynthesis, valine/L-aspartate => pantothenate (module M00119, partly present)
(1) L-Valine <=> 3-Methyl-2-oxobutanoic acid. L-Valine + 2-Oxoglutarate <=> 3-Methyl-2-oxobutanoic acid + L-Glutamate (R01214, EC 2.6.1.42). Catalysed by branched-chain amino acid aminotransferase: C5O00_02980, C5O00_06405, C5O00_09385, C5O00_13735.
(2) 3-Methyl-2-oxobutanoic acid <=> 2-Dehydropantoate. 5,10-Methylenetetrahydrofolate + 3-Methyl-2-oxobutanoic acid + H2O <=> Tetrahydrofolate + 2-Dehydropantoate (R01226, EC 2.1.2.11). Catalysed by 3-methyl-2-oxobutanoate hydroxymethyltransferase: panB (C5O00_11335).
(3) 2-Dehydropantoate <=> (R)-Pantoate. Reaction R02472.
(4) New starting compound: L-Aspartate <=> beta-Alanine. L-Aspartate <=> beta-Alanine + CO2 (R00489, EC 4.1.1.11). Catalysed by aspartate 1-decarboxylase: C5O00_06375.
(5) (R)-Pantoate + beta-Alanine <=> Pantothenate. ATP + (R)-Pantoate + beta-Alanine <=> AMP + Diphosphate + Pantothenate (R02473, EC 6.3.2.1). Catalysed by pantoate--beta-alanine ligase: C5O00_06380.

## Further reactions
Acetyl-CoA <=> Acetoacetyl-CoA. 2 Acetyl-CoA <=> CoA + Acetoacetyl-CoA (R00238, EC 2.3.1.9). Catalysed by acetyl-CoA C-acetyltransferase: C5O00_12300.
Chorismate <=> Isochorismate (R01717, EC 5.4.4.2). Catalysed by isochorismate synthase: C5O00_11540.
Isochorismate <=> 2-Succinyl-5-enolpyruvyl-6-hydroxy-3-cyclohexene-1-carboxylate. Isochorismate + 2-Oxoglutarate <=> 2-Succinyl-5-enolpyruvyl-6-hydroxy-3-cyclohexene-1-carboxylate + CO2 (R08165, EC 2.2.1.9). Catalysed by 2-succinyl-5-enolpyruvyl-6-hydroxy-3-cyclohexene-1-carboxylate synthase: menD (C5O00_11545).
2-Succinylbenzoyl-CoA <=> 1,4-Dihydroxy-2-naphthoyl-CoA. 2-Succinylbenzoyl-CoA <=> 1,4-Dihydroxy-2-naphthoyl-CoA + H2O (R07263, EC 4.1.3.36). Catalysed by naphthoate synthase: C5O00_11585.
1,4-Dihydroxy-2-naphthoyl-CoA <=> 1,4-Dihydroxy-2-naphthoate. 1,4-Dihydroxy-2-naphthoyl-CoA + H2O <=> 1,4-Dihydroxy-2-naphthoate + CoA (R07262, EC 3.1.2.28). Catalysed by 1,4-dihydroxy-2-naphthoyl-CoA hydrolase: C5O00_11535.
(S)-3-Methyl-2-oxopentanoic acid <=> L-Isoleucine. L-Isoleucine + 2-Oxoglutarate <=> (S)-3-Methyl-2-oxopentanoic acid + L-Glutamate (R02199, EC 2.6.1.42). Catalysed by branched-chain amino acid aminotransferase: C5O00_02980, C5O00_06405, C5O00_09385, C5O00_13735.
Glycine <=> L-Serine. 5,10-Methylenetetrahydrofolate + Glycine + H2O <=> Tetrahydrofolate + L-Serine (R00945, EC 2.1.2.1). Catalysed by glycine hydroxymethyltransferase: glyA (C5O00_10595).
Glycine <=> Ammonia. Glycine + Tetrahydrofolate + NAD+ <=> 5,10-Methylenetetrahydrofolate + Ammonia + CO2 + NADH + H+ (R01221, EC 1.4.1.27). Catalysed by glycine cleavage system P protein (glycine dehydrogenase): gcvP (C5O00_02550); dihydrolipoyl dehydrogenase: lpdA (C5O00_11160), lpdA (C5O00_12050); glycine cleavage system T protein (aminomethyltransferase): gcvT (C5O00_12250); glycine cleavage system H protein: gcvH (C5O00_03550).
GTP <=> 2,5-Diamino-6-(5-phospho-D-ribosylamino)pyrimidin-4(3H)-one. GTP + 4 H2O <=> Formate + 2,5-Diamino-6-(5-phospho-D-ribosylamino)pyrimidin-4(3H)-one + 2 Orthophosphate (R00425, EC 3.5.4.25). Catalysed by 3,4-dihydroxy 2-butanone 4-phosphate synthase / GTP cyclohydrolase II: ribB (C5O00_11090).
2,5-Diamino-6-(5-phospho-D-ribosylamino)pyrimidin-4(3H)-one <=> 5-Amino-6-(5'-phosphoribosylamino)uracil. 2,5-Diamino-6-(5-phospho-D-ribosylamino)pyrimidin-4(3H)-one + H2O <=> 5-Amino-6-(5'-phosphoribosylamino)uracil + Ammonia (R03459, EC 3.5.4.26). Catalysed by diaminohydroxyphosphoribosylaminopyrimidine deaminase / 5-amino-6-(5-phosphoribosylamino)uracil reductase: ribD (C5O00_10360).
5-Amino-6-(5'-phosphoribosylamino)uracil <=> 5-Amino-6-(5'-phospho-D-ribitylamino)uracil. 5-Amino-6-(5'-phospho-D-ribitylamino)uracil + NADP+ <=> 5-Amino-6-(5'-phosphoribosylamino)uracil + NADPH + H+ (R03458, EC 1.1.1.193). Catalysed by diaminohydroxyphosphoribosylaminopyrimidine deaminase / 5-amino-6-(5-phosphoribosylamino)uracil reductase: ribD.
D-Ribulose 5-phosphate <=> L-3,4-Dihydroxybutan-2-one 4-phosphate. D-Ribulose 5-phosphate <=> L-3,4-Dihydroxybutan-2-one 4-phosphate + Formate (R07281, EC 4.1.99.12). Catalysed by 3,4-dihydroxy 2-butanone 4-phosphate synthase / GTP cyclohydrolase II: ribB.
Riboflavin <=> FMN. ATP + Riboflavin <=> ADP + FMN (R00549, EC 2.7.1.26). Catalysed by riboflavin kinase / FMN adenylyltransferase: C5O00_04090.
FMN <=> FAD. ATP + FMN <=> Diphosphate + FAD (R00161, EC 2.7.7.2). Catalysed by riboflavin kinase / FMN adenylyltransferase: C5O00_04090.
1,4-Dihydroxy-2-naphthoate + all-trans-Polyprenyl diphosphate <=> Demethylmenaquinol. all-trans-Polyprenyl diphosphate + 1,4-Dihydroxy-2-naphthoate <=> Demethylmenaquinol + Diphosphate + CO2 (R10757, EC 2.5.1.74). Catalysed by 1,4-dihydroxy-2-naphthoate polyprenyltransferase: menA (C5O00_10810).
D-Mannose 6-phosphate <=> D-Mannose 1-phosphate (R01818, EC 5.4.2.8). Catalysed by phosphomannomutase: glmM (C5O00_11645).
D-Glyceraldehyde 3-phosphate + Pyruvate <=> 1-Deoxy-D-xylulose 5-phosphate. Pyruvate + D-Glyceraldehyde 3-phosphate <=> 1-Deoxy-D-xylulose 5-phosphate + CO2 (R05636, EC 2.2.1.7). Catalysed by 1-deoxy-D-xylulose-5-phosphate synthase: dxs (C5O00_03970).
Indoleglycerol phosphate <=> Indole. Indoleglycerol phosphate <=> Indole + D-Glyceraldehyde 3-phosphate (R02340, EC 4.2.1.20). Catalysed by tryptophan synthase alpha chain: C5O00_01840; tryptophan synthase beta chain: trpB.
L-Methionine <=> S-Adenosyl-L-methionine. Orthophosphate + Diphosphate + S-Adenosyl-L-methionine <=> ATP + L-Methionine + H2O (R00177, EC 2.5.1.6). Catalysed by S-adenosylmethionine synthetase: C5O00_08290.
2-Dehydro-3-deoxy-D-arabino-heptonate 7-phosphate <=> 3-Dehydroquinate. 2-Dehydro-3-deoxy-D-arabino-heptonate 7-phosphate <=> 3-Dehydroquinate + Orthophosphate (R03083, EC 4.2.3.4). Catalysed by 3-dehydroquinate synthase: aroB (C5O00_13155).
3-Dehydroquinate <=> 3-Dehydroshikimate. 3-Dehydroquinate <=> 3-Dehydroshikimate + H2O (R03084, EC 4.2.1.10). Catalysed by 3-dehydroquinate dehydratase II: aroQ (C5O00_12045).
Shikimate <=> Shikimate 3-phosphate. ATP + Shikimate <=> ADP + Shikimate 3-phosphate (R02412, EC 2.7.1.71). Catalysed by shikimate kinase: C5O00_10080.
(R)-5-Diphosphomevalonate <=> Isopentenyl diphosphate. ATP + (R)-5-Diphosphomevalonate <=> ADP + Orthophosphate + Isopentenyl diphosphate + CO2 (R01121, EC 4.1.1.33). Catalysed by diphosphomevalonate decarboxylase: C5O00_07410.
ADP-glucose <=> Amylose. ADP-glucose + Amylose <=> ADP + Amylose (R02421, EC 2.4.1.21). Catalysed by starch synthase: C5O00_06385.
Amylose <=> Starch (R02110, EC 2.4.1.18). Catalysed by 1,4-alpha-glucan branching enzyme: C5O00_11505.
Ammonia <=> L-Glutamine. ATP + L-Glutamate + Ammonia <=> ADP + Orthophosphate + L-Glutamine (R00253, EC 6.3.1.2). Catalysed by glutamine synthetase: C5O00_09260.
Phenylpyruvate <=> L-Phenylalanine. L-Phenylalanine + 2-Oxoglutarate <=> Phenylpyruvate + L-Glutamate (R00694, EC 2.6.1.1, 2.6.1.9). Catalysed by aspartate aminotransferase: C5O00_08755, C5O00_09060; histidinol-phosphate aminotransferase: hisC.
trans,trans-Farnesyl diphosphate <=> di-trans,poly-cis-Undecaprenyl diphosphate. trans,trans-Farnesyl diphosphate + 8 Isopentenyl diphosphate <=> di-trans,poly-cis-Undecaprenyl diphosphate + 8 Diphosphate (R06447, EC 2.5.1.31). Catalysed by undecaprenyl diphosphate synthase: C5O00_03360.
Acyl-carrier protein + Malonyl-CoA <=> Malonyl-[acyl-carrier protein]. Malonyl-CoA + Acyl-carrier protein <=> CoA + Malonyl-[acyl-carrier protein] (R01626, EC 2.3.1.39). Catalysed by [acyl-carrier-protein] S-malonyltransferase: fabD (C5O00_03195).
Acetyl-CoA <=> Malonyl-CoA. ATP + Acetyl-CoA + HCO3- <=> ADP + Orthophosphate + Malonyl-CoA (R00742, EC 6.4.1.2). Catalysed by acetyl-CoA carboxylase, biotin carboxylase subunit: accC (C5O00_05045); acetyl-CoA carboxylase carboxyl transferase subunit alpha: C5O00_10130; acetyl-CoA carboxylase carboxyl transferase subunit beta: C5O00_08715; acetyl-CoA carboxylase biotin carboxyl carrier protein: C5O00_05050.
Acetaldehyde <=> Acetate. Acetaldehyde + NAD+ + H2O <=> Acetate + NADH + H+ (R00710, EC 1.2.1.3). Catalysed by aldehyde dehydrogenase (NAD+): C5O00_14105.
Acetate <=> Acetyl-CoA. ATP + Acetate + CoA <=> AMP + Diphosphate + Acetyl-CoA (R00235, EC 6.2.1.1). Catalysed by acetyl-CoA synthetase: acs (C5O00_04470).
Malonyl-CoA <=> Dodecanoyl-[acyl-carrier protein]. Malonyl-CoA + Acetyl-CoA <=> Dodecanoyl-[acyl-carrier protein] (R11671). Catalysed by [acyl-carrier-protein] S-malonyltransferase: fabD.
L-Aspartate <=> Oxaloacetate. L-Aspartate + 2-Oxoglutarate <=> Oxaloacetate + L-Glutamate (R00355, EC 2.6.1.1). Catalysed by aspartate aminotransferase: C5O00_08755, C5O00_09060.
Oxaloacetate <=> Phosphoenolpyruvate. ATP + Oxaloacetate <=> ADP + Phosphoenolpyruvate + CO2 (R00341, EC 4.1.1.49). Catalysed by phosphoenolpyruvate carboxykinase (ATP): pckA (C5O00_06710).
Pyruvate <=> Phosphoenolpyruvate. ATP + Pyruvate <=> ADP + Phosphoenolpyruvate (R00200, EC 2.7.1.40). Catalysed by pyruvate kinase: pyk (C5O00_04840).
Pyruvate <=> Acetyl-CoA. Pyruvate + CoA + NAD+ <=> Acetyl-CoA + CO2 + NADH + H+ (R00209, EC 1.2.1.104). Catalysed by pyruvate dehydrogenase E1 component subunit alpha: pdhA (C5O00_02615); pyruvate dehydrogenase E1 component subunit beta: C5O00_03120; dihydrolipoyl dehydrogenase: lpdA; pyruvate dehydrogenase E2 component (dihydrolipoyllysine-residue acetyltransferase): C5O00_02610.
Sinapyl alcohol <=> Syringyl lignin (R03919, EC 1.11.1.21). Catalysed by catalase-peroxidase: katG (C5O00_13285).
L-Tyrosine <=> 3-(4-Hydroxyphenyl)pyruvate. L-Tyrosine + 2-Oxoglutarate <=> 3-(4-Hydroxyphenyl)pyruvate + L-Glutamate (R00734, EC 2.6.1.1, 2.6.1.9). Catalysed by aspartate aminotransferase: C5O00_08755, C5O00_09060; histidinol-phosphate aminotransferase: hisC.
Coniferyl alcohol <=> Guaiacyl lignin (R02596, EC 1.11.1.21). Catalysed by catalase-peroxidase: katG.
4-Coumaryl alcohol <=> p-Hydroxyphenyl lignin (R04007, EC 1.11.1.21). Catalysed by catalase-peroxidase: katG.
2-Oxoglutarate <=> Succinyl-CoA. 2-Oxoglutarate + CoA + NAD+ <=> Succinyl-CoA + CO2 + NADH + H+ (R08549, EC 1.2.1.105). Catalysed by 2-oxoglutarate dehydrogenase E1 component: C5O00_03900; dihydrolipoyl dehydrogenase: lpdA; 2-oxoglutarate dehydrogenase E2 component (dihydrolipoamide succinyltransferase): C5O00_02985, C5O00_03895.
Uroporphyrinogen I <=> Coproporphyrinogen I. Uroporphyrinogen I <=> Coproporphyrinogen I + 4 CO2 (R04972, EC 4.1.1.37). Catalysed by uroporphyrinogen decarboxylase: hemE.
Protoporphyrin <=> Magnesium protoporphyrin. ATP + Protoporphyrin + Magnesium cation + H2O <=> ADP + Orthophosphate + Magnesium protoporphyrin + 2 H+ (R03877, EC 6.6.1.1). Catalysed by magnesium chelatase subunit I: C5O00_00030.
Heme <=> Heme O. Heme + H2O + trans,trans-Farnesyl diphosphate <=> Heme O + Diphosphate (R07411, EC 2.5.1.141). Catalysed by heme o synthase: cyoE (C5O00_03515).
3-Phospho-D-glycerate <=> 3-Phospho-D-glyceroyl phosphate. ATP + 3-Phospho-D-glycerate <=> ADP + 3-Phospho-D-glyceroyl phosphate (R01512, EC 2.7.2.3). Catalysed by phosphoglycerate kinase: pgk (C5O00_05270).
3-Phospho-D-glycerate <=> 3-Phosphonooxypyruvate. 3-Phospho-D-glycerate + NAD+ <=> 3-Phosphonooxypyruvate + NADH + H+ (R01513, EC 1.1.1.95). Catalysed by D-3-phosphoglycerate dehydrogenase / 2-oxoglutarate reductase: C5O00_04145, C5O00_13310.
L-Serine <=> Pyruvate. L-Serine <=> Pyruvate + Ammonia (R00220, EC 4.3.1.17). Catalysed by L-serine dehydratase: C5O00_11345.
O-Phospho-L-serine <=> 3-Phosphonooxypyruvate. O-Phospho-L-serine + 2-Oxoglutarate <=> 3-Phosphonooxypyruvate + L-Glutamate (R04173, EC 2.6.1.52). Catalysed by phosphoserine aminotransferase: C5O00_13305.
L-Serine <=> L-Cysteine. L-Serine + Hydrogen sulfide <=> L-Cysteine + H2O (R00891, EC 4.2.1.22). Catalysed by cystathionine beta-synthase: C5O00_01525, C5O00_13495.
L-Serine <=> L-Cystathionine. L-Serine + L-Homocysteine <=> L-Cystathionine + H2O (R01290, EC 4.2.1.22). Catalysed by cystathionine beta-synthase: C5O00_01525, C5O00_13495.
L-Cystathionine <=> L-Cysteine. L-Cystathionine + H2O <=> L-Cysteine + Ammonia + 2-Oxobutanoate (R01001, EC 4.4.1.1). Catalysed by cystathionine gamma-lyase / homocysteine desulfhydrase: C5O00_08315, C5O00_10905.
L-Cystathionine <=> L-Homocysteine. L-Cystathionine + H2O <=> L-Homocysteine + Ammonia + Pyruvate (R01286, EC 4.4.1.13). Catalysed by cysteine-S-conjugate beta-lyase: C5O00_04530.
L-Homocysteine <=> L-Methionine. 5-Methyltetrahydrofolate + L-Homocysteine <=> Tetrahydrofolate + L-Methionine (R00946, EC 2.1.1.13). Catalysed by 5-methyltetrahydrofolate--homocysteine methyltransferase: C5O00_08335, C5O00_08340.
2-Oxo-5-methylthiopentanoic acid <=> Homomethionine. 2-Oxo-5-methylthiopentanoic acid + L-Amino acid <=> Homomethionine + 2-Oxo acid (R08622, EC 2.6.1.-). Catalysed by branched-chain amino acid aminotransferase: C5O00_02980, C5O00_06405, C5O00_09385, C5O00_13735.
D-Glycerate <=> 2-Phospho-D-glycerate. D-Glycerate + ATP <=> 2-Phospho-D-glycerate + ADP (R08572, EC 2.7.1.165). Catalysed by glycerate 2-kinase: C5O00_10250.
2-Phospho-D-glycerate <=> Phosphoenolpyruvate. 2-Phospho-D-glycerate <=> Phosphoenolpyruvate + H2O (R00658, EC 4.2.1.11). Catalysed by enolase 1/2/3: C5O00_02250.
2-Phospho-D-glycerate <=> 3-Phospho-D-glycerate (R01518, EC 5.4.2.11, 5.4.2.12). Catalysed by 2,3-bisphosphoglycerate-dependent phosphoglycerate mutase: C5O00_10565; 2,3-bisphosphoglycerate-independent phosphoglycerate mutase: C5O00_08865.
L-Proline <=> (S)-1-Pyrroline-5-carboxylate. L-Proline + NAD+ <=> (S)-1-Pyrroline-5-carboxylate + NADH + H+ (R01248, EC 1.5.1.2). Catalysed by pyrroline-5-carboxylate reductase: proC (C5O00_08325).
L-Proline <=> (S)-1-Pyrroline-5-carboxylate. L-Proline + NADP+ <=> (S)-1-Pyrroline-5-carboxylate + NADPH + H+ (R01251, EC 1.5.1.2). Catalysed by pyrroline-5-carboxylate reductase: proC.
Links D-Glyceraldehyde and D-Glycerate. D-Glyceraldehyde + NAD+ + H2O <=> D-Glycerate + NADH + H+ (R01752, EC 1.2.1.3). Catalysed by aldehyde dehydrogenase (NAD+): C5O00_14105.
1,2-Diacyl-sn-glycerol <=> Phosphatidate. ATP + 1,2-Diacyl-sn-glycerol <=> ADP + Phosphatidate (R02240, EC 2.7.1.107). Catalysed by diacylglycerol kinase (ATP): C5O00_11120.
L-Ornithine <=> L-Glutamate 5-semialdehyde. L-Ornithine + 2-Oxoglutarate <=> L-Glutamate 5-semialdehyde + L-Glutamate (R00667, EC 2.6.1.13). Catalysed by ornithine--oxo-acid transaminase: rocD (C5O00_11950).
D-Fructose 6-phosphate <=> D-Fructose 1,6-bisphosphate. ATP + D-Fructose 6-phosphate <=> ADP + D-Fructose 1,6-bisphosphate (R00756, EC 2.7.1.11). Catalysed by 6-phosphofructokinase 1: pfkA (C5O00_11225).
D-Fructose 1,6-bisphosphate <=> Glycerone phosphate + D-Glyceraldehyde 3-phosphate (R01068, EC 4.1.2.13). Catalysed by fructose-bisphosphate aldolase, class II: C5O00_08720.
D-Glyceraldehyde 3-phosphate <=> 3-Phospho-D-glyceroyl phosphate. D-Glyceraldehyde 3-phosphate + Orthophosphate + NAD+ <=> 3-Phospho-D-glyceroyl phosphate + NADH + H+ (R01061, EC 1.2.1.12). Catalysed by glyceraldehyde 3-phosphate dehydrogenase (phosphorylating): C5O00_10295, gap (C5O00_11230).
D-Glyceraldehyde 3-phosphate + D-Fructose 6-phosphate <=> D-Erythrose 4-phosphate + D-Xylulose 5-phosphate. D-Fructose 6-phosphate + D-Glyceraldehyde 3-phosphate <=> D-Erythrose 4-phosphate + D-Xylulose 5-phosphate (R01067, EC 2.2.1.1). Catalysed by transketolase: C5O00_10100.
D-Glyceraldehyde 3-phosphate + Sedoheptulose 7-phosphate <=> D-Xylulose 5-phosphate + D-Ribose 5-phosphate. Sedoheptulose 7-phosphate + D-Glyceraldehyde 3-phosphate <=> D-Ribose 5-phosphate + D-Xylulose 5-phosphate (R01641, EC 2.2.1.1). Catalysed by transketolase: C5O00_10100.
D-Ribose 5-phosphate <=> D-Ribulose 5-phosphate (R01056, EC 5.3.1.6). Catalysed by ribose 5-phosphate isomerase B: rpiB (C5O00_05185).
D-Glyceraldehyde 3-phosphate + Sedoheptulose 7-phosphate <=> D-Erythrose 4-phosphate + D-Fructose 6-phosphate. Sedoheptulose 7-phosphate + D-Glyceraldehyde 3-phosphate <=> D-Erythrose 4-phosphate + D-Fructose 6-phosphate (R08575, EC 2.2.1.2). Catalysed by transaldolase: fsa (C5O00_10660).
D-Fructose 6-phosphate <=> D-Fructose 1,6-bisphosphate. D-Fructose 1,6-bisphosphate + H2O <=> D-Fructose 6-phosphate + Orthophosphate (R00762, EC 3.1.3.11). Catalysed by fructose-1,6-bisphosphatase I: C5O00_04265.
2-Oxoadipate <=> Glutaryl-CoA. 2-Oxoadipate + CoA + NAD+ <=> Glutaryl-CoA + CO2 + NADH + H+ (R01933, EC 1.2.1.-). Catalysed by dihydrolipoyl dehydrogenase: lpdA; 2-oxoglutarate dehydrogenase E2 component (dihydrolipoamide succinyltransferase): C5O00_02985, C5O00_03895.
Indole <=> L-Tryptophan. L-Serine + Indole <=> L-Tryptophan + H2O (R00674, EC 4.2.1.20). Catalysed by tryptophan synthase alpha chain: C5O00_01840; tryptophan synthase beta chain: trpB.
N1-(3-Aminopropyl)agmatine <=> Spermidine. N1-(3-Aminopropyl)agmatine + H2O <=> Spermidine + Urea (R10347, EC 3.5.3.24). Catalysed by N1-aminopropylagmatine ureohydrolase: speB (C5O00_07435).
Propanoyl-CoA <=> (S)-Methylmalonyl-CoA. ATP + Propanoyl-CoA + HCO3- <=> ADP + Orthophosphate + (S)-Methylmalonyl-CoA (R01859, EC 6.4.1.3). Catalysed by propionyl-CoA carboxylase beta subunit: C5O00_04475.
(S)-Malate <=> Fumarate. (S)-Malate <=> Fumarate + H2O (R01082, EC 4.2.1.2). Catalysed by fumarate hydratase, class II: fumC (C5O00_13585).
D-Glucose 1-phosphate <=> alpha-D-Glucose 6-phosphate (R00959, EC 5.4.2.2). Catalysed by phosphoglucomutase: C5O00_14325.
D-Glucose 1-phosphate <=> D-Glucose 6-phosphate (R08639, EC 5.4.2.2). Catalysed by phosphoglucomutase: C5O00_14325.
D-Glucose 6-phosphate <=> D-Glucose. ATP + D-Glucose <=> ADP + D-Glucose 6-phosphate (R00299, EC 2.7.1.2). Catalysed by glucokinase: C5O00_11450.
Succinate <=> Fumarate. Quinone + Succinate <=> Hydroquinone + Fumarate (R02164, EC 1.3.5.1). Catalysed by succinate dehydrogenase flavoprotein subunit: C5O00_06225.
Aminofructose 6-phosphate <=> Iminoerythrose 4-phosphate. Aminofructose 6-phosphate + D-Ribose 5-phosphate <=> Iminoerythrose 4-phosphate + Sedoheptulose 7-phosphate (R06590, EC 2.2.1.1). Catalysed by transketolase: C5O00_10100.
IMP <=> Xanthosine 5'-phosphate. IMP + NAD+ + H2O <=> Xanthosine 5'-phosphate + NADH + H+ (R01130, EC 1.1.1.205). Catalysed by IMP dehydrogenase: C5O00_09985.
Xanthosine 5'-phosphate <=> Xanthosine. Xanthosine 5'-phosphate + H2O <=> Xanthosine + Orthophosphate (R02719, EC 3.1.3.5). Catalysed by 5'/3'-nucleotidase: C5O00_07760.
L-Asparagine <=> L-Aspartate. L-Asparagine + H2O <=> L-Aspartate + Ammonia (R00485, EC 3.5.1.1). Catalysed by L-asparaginase / beta-aspartyl-peptidase: C5O00_04790.
L-Asparagine <=> L-Aspartate. ATP + L-Aspartate + L-Glutamine + H2O <=> AMP + Diphosphate + L-Asparagine + L-Glutamate (R00578, EC 6.3.5.4). Catalysed by asparagine synthase (glutamine-hydrolysing): asnB (C5O00_11600).
Ethanol <=> Acetaldehyde. Ethanol + NADP+ <=> Acetaldehyde + NADPH + H+ (R00746, EC 1.1.1.2). Catalysed by alcohol dehydrogenase (NADP+): C5O00_12730.
L-Leucine <=> 4-Methyl-2-oxopentanoate. L-Leucine + 2-Oxoglutarate <=> 4-Methyl-2-oxopentanoate + L-Glutamate (R01090, EC 2.6.1.42). Catalysed by branched-chain amino acid aminotransferase: C5O00_02980, C5O00_06405, C5O00_09385, C5O00_13735.
alpha-D-Glucose <=> beta-D-Glucose (R01602, EC 5.1.3.3). Catalysed by aldose 1-epimerase: C5O00_07275.
beta-D-Glucose <=> beta-D-Glucose 6-phosphate. ATP + beta-D-Glucose <=> ADP + beta-D-Glucose 6-phosphate (R01600, EC 2.7.1.2). Catalysed by glucokinase: C5O00_11450.
alpha-D-Glucose <=> alpha-D-Glucose 6-phosphate. ATP + alpha-D-Glucose <=> ADP + alpha-D-Glucose 6-phosphate (R01786, EC 2.7.1.2). Catalysed by glucokinase: C5O00_11450.
5'-Phosphoribosylglycinamide <=> 5'-Phosphoribosyl-N-formylglycinamide. 10-Formyltetrahydrofolate + 5'-Phosphoribosylglycinamide <=> Tetrahydrofolate + 5'-Phosphoribosyl-N-formylglycinamide (R04325, EC 2.1.2.2). Catalysed by phosphoribosylglycinamide formyltransferase 1: C5O00_04865.
5'-Phosphoribosyl-N-formylglycinamide <=> 2-(Formamido)-N1-(5'-phosphoribosyl)acetamidine. ATP + 5'-Phosphoribosyl-N-formylglycinamide + L-Glutamine + H2O <=> ADP + Orthophosphate + 2-(Formamido)-N1-(5'-phosphoribosyl)acetamidine + L-Glutamate (R04463, EC 6.3.5.3). Catalysed by phosphoribosylformylglycinamidine synthase: C5O00_14370.
Aminoimidazole ribotide <=> 5-Carboxyamino-1-(5-phospho-D-ribosyl)imidazole. ATP + Aminoimidazole ribotide + HCO3- <=> ADP + Orthophosphate + 5-Carboxyamino-1-(5-phospho-D-ribosyl)imidazole (R07404, EC 6.3.4.18). Catalysed by 5-(carboxyamino)imidazole ribonucleotide synthase: purK (C5O00_02520).
5-Carboxyamino-1-(5-phospho-D-ribosyl)imidazole <=> 1-(5-Phospho-D-ribosyl)-5-amino-4-imidazolecarboxylate (R07405, EC 5.4.99.18). Catalysed by 5-(carboxyamino)imidazole ribonucleotide mutase: purE (C5O00_02525).
D-Fructose <=> D-Fructose 6-phosphate. ATP + D-Fructose <=> ADP + D-Fructose 6-phosphate (R00760, EC 2.7.1.4). Catalysed by fructokinase: C5O00_07350.
Sucrose <=> D-Fructose. Sucrose + H2O <=> D-Fructose + D-Glucose (R00801, EC 3.2.1.20). Catalysed by alpha-glucosidase: C5O00_11500.
(S)-3-Methyl-2-oxopentanoic acid + Enzyme N6-(lipoyl)lysine <=> [Dihydrolipoyllysine-residue (2-methylpropanoyl)transferase] S-(2-methylbutanoyl)dihydrolipoyllysine + CO2 (R04225, EC 1.2.4.4). Catalysed by 2-oxoisovalerate dehydrogenase E1 component: C5O00_12520.
Prephytoene diphosphate <=> all-trans-Phytoene + Diphosphate (R07270, EC 2.5.1.32). Catalysed by 15-cis-phytoene synthase: C5O00_10055.
Enzyme N6-(dihydrolipoyl)lysine + NAD+ <=> Enzyme N6-(lipoyl)lysine + NADH + H+ (R07618, EC 1.8.1.4). Catalysed by dihydrolipoyl dehydrogenase: lpdA.

## Modules complete in this genome
Tryptophan biosynthesis, chorismate => tryptophan (M00023)
Histidine biosynthesis, PRPP => histidine (M00026)
Heme biosynthesis, plants and bacteria, glutamate => heme (M00121)
Lycopene biosynthesis, geranylgeranyl-PP => lycopene (M00097)
dTDP-L-Rha biosynthesis, Glc-1P => dTDP-L-Rha (M00793)
